Fatty acid biosynthesis in Mycoplasma crocodyli MP145
Subsystem of KBase model GCF_000025845.1, a genome-scale metabolic model of Mycoplasma crocodyli MP145. It holds 4 reactions.
The model file names no subsystems; reactions are grouped by the subsystem or pathway that their identifiers have in BiGG, VMH, KEGG or MetaCyc, so a group may be only a fragment of its pathway.

- PPi + AMP + Tetradecenoyl-CoA -> ATP + CoA + tetradecenoate in the cytosol. fatty-acid--CoA ligase (tetradecenoate), peroxisomal, no gene assigned.
- CoA + CO2 + Acetoacetyl-ACP -> Acetyl-CoA + Malonyl-acyl-carrierprotein- in the cytosol. FabH (EC 2.3.1.180), no gene assigned.
- 3 H2O + 3 NADP + CO2 + ACP + Tetradecenoyl-ACP -> 3 NADPH + O2 + 2 H+ + Dodecanoyl-ACP + Malonyl-acyl-carrierprotein- in the cytosol. fatty-acyl-ACP synthase (n-C14:1ACP), mitochondrial, no gene assigned.
- 2 H2O + NADP + Tetradecenoyl-CoA -> NADPH + O2 + 2 H+ + Myristoyl-CoA in the cytosol. Myristicoyl-CoA desaturase (n-C14:0CoA -> n-C14:1CoA), no gene assigned.